filtered-Reactions.tbl (DriesClose/Validation-PaRMMoSaHN): coumarin biosynthesis (via 2-coumarate)
Organism: an organism or community that the file does not name
15 reactions and 2 genes.

- H2O + CELB -> 2 beta-D-Glucose in the cytosol. cellobiose glucohydrolase (EC 3.2.1.21), encoded by BPNJPA_02445 or BPNJPA_09500.
- H2O + CELB -> 2 D-Glucose in the cytosol. cellobiose glucohydrolase (EC 3.2.1.21), encoded by BPNJPA_02445 or BPNJPA_09500.
- H2O + alpha-Methyl-D-glucoside <-> D-Glucose + Methanol in the cytosol. beta-glucosidase (methyl-alpha-D-glucoside) (EC 3.2.1.21), encoded by BPNJPA_02445 or BPNJPA_09500.
- H2O + beta-Methylglucoside <-> D-Glucose + Methanol in the cytosol. beta-glucosidase (EC 3.2.1.21), encoded by BPNJPA_02445 or BPNJPA_09500.
- H2O + beta-D-Glucosyl-2-coumarinate -> D-Glucose + 2-Coumarinate in the cytosol. beta-D-Glucosyl-2-coumarinate glucohydrolase (EC 3.2.1.21), encoded by BPNJPA_02445 or BPNJPA_09500.
- H2O + D-Glucoside -> D-Glucose + ROH in the cytosol. D-Glucoside glucohydrolase (EC 3.2.1.21), encoded by BPNJPA_02445 or BPNJPA_09500.
- H2O + Cyanoglycoside -> D-Glucose + Cyanohydrin in the cytosol. Cyanoglycoside glucohydrolase (EC 3.2.1.21), encoded by BPNJPA_02445 or BPNJPA_09500. KEGG R04949; MetaNetX MNXR109242.
- H2O + beta-Cellobiose -> 2 beta-D-Glucose in the cytosol. cellobiose glucohydrolase (EC 3.2.1.21), encoded by BPNJPA_02445 or BPNJPA_09500.
- H2O + alpha-Cellobiose -> 2 ALPHA-D-GLUCOSE in the cytosol. cellobiose glucohydrolase (EC 3.2.1.21), encoded by BPNJPA_02445 or BPNJPA_09500.
- H2O + Cyanoglycoside -> beta-D-Glucose + Cyanohydrin in the cytosol. Cyanoglycoside glucohydrolase (EC 3.2.1.21), encoded by BPNJPA_02445 or BPNJPA_09500.
- H2O + Cyanoglycoside -> Cyanohydrin + ALPHA-D-GLUCOSE in the cytosol. Cyanoglycoside glucohydrolase (EC 3.2.1.21), encoded by BPNJPA_02445 or BPNJPA_09500.
- H2O + beta-D-Glucosyl-2-coumarinate -> beta-D-Glucose + 2-Coumarinate in the cytosol. beta-D-Glucosyl-2-coumarinate glucohydrolase (EC 3.2.1.21), encoded by BPNJPA_02445 or BPNJPA_09500.
- H2O + beta-D-Glucosyl-2-coumarinate -> 2-Coumarinate + ALPHA-D-GLUCOSE in the cytosol. beta-D-Glucosyl-2-coumarinate glucohydrolase (EC 3.2.1.21), encoded by BPNJPA_02445 or BPNJPA_09500.
- H2O + Cellulose -> beta-D-Glucose in the cytosol. 1,4-beta-D-Glucan glucohydrolase (EC 3.2.1.21), encoded by BPNJPA_02445 or BPNJPA_09500.
- 499 H2O + Cellulose-e0 -> 500 D-Glucose in the extracellular space. Extracellular cellulose degradation (EC 3.2.1.21), encoded by BPNJPA_02445 or BPNJPA_09500.

Genes: BPNJPA_02445, BPNJPA_09500